Path2Models BMID000000140700: Chlorocyclohexane and chlorobenzene degradation
Organism: Burkholderia pseudomallei (strain K96243)
17 reactions and 22 genes.
The model assigns no subsystems; reactions are grouped by the KEGG pathway of their KEGG reaction, so a group may be only a fragment of its pathway. Arrows are two-way because the pipeline did not curate directions.

- H2O + NADP(+) + benzene-1,2,4-triol ⇌ H(+) + hydroquinone + dioxygen + NADPH in the intracellular. R06851 (EC 1.14.13.-), encoded by BPSL0850 or BPSS0851 or BPSS1672 or BPSS2265.
- 2 H(+) + 2-chloro-cis,cis-muconate(2-) ⇌ 3-chlorocatechol + dioxygen in the intracellular. catechol:oxygen 1,2-oxidoreductase (EC 1.13.11.1), encoded by BPSS1892.
- H(+) + 2,3,5-trichloro-cis,cis-muconate(2-) ⇌ dioxygen + 3,4,6-trichlorocatechol in the intracellular. catechol:oxygen 1,2-oxidoreductase (EC 1.13.11.1), encoded by BPSS1892.
- H(+) + NADH(2-) + benzene + dioxygen ⇌ cis-1,2-dihydrobenzene-1,2-diol + NAD(+) in the intracellular. benzene,NADH:oxygene 1,2-oxidoreductase (EC 1.14.12.3), encoded by BPSS0894 or BPSS0906 or BPSS1885 or BPSS1886.
- H2O + 2,6-dichloro-p-hydroquinone + NAD(+) ⇌ H(+) + NADH(2-) + dioxygen + 2,6-dichlorophenol in the intracellular. R05448 (EC 1.14.13.-), encoded by BPSL0850 or BPSS0851 or BPSS1672 or BPSS2265.
- H2O + 2,6-dichloro-p-hydroquinone + Cl(-) + 2 NAD(+) ⇌ H(+) + 2 NADH(2-) + dioxygen + 2,4,6-trichlorophenol in the intracellular. R05449 (EC 1.14.13.-), encoded by BPSL0850 or BPSS0851 or BPSS1672 or BPSS2265.
- H2O + Cl(-) + 5-chlorohydroxyquinol + 2 NAD(+) ⇌ H(+) + 2 NADH(2-) + 2,5-dichloro-p-quinol + dioxygen in the intracellular. R05446 (EC 1.14.13.-), encoded by BPSS0906 or BPSS1885.
- 2 H(+) + 3-chloro-cis,cis-muconate(2-) ⇌ 4-chlorocatechol + dioxygen in the intracellular. R04258 (EC 1.13.11.1), encoded by BPSS1892.
- H(+) + tetrachloro-cis,cis-muconate(2-) ⇌ dioxygen + tetrachlorocatechol in the intracellular. tetrachlorocatechol:oxygen 1,2-oxidoreductase (EC 1.13.11.1), encoded by BPSS1892.
- H2O + trans-dienelactone ⇌ H(+) + maleylacetate in the intracellular. 4-carboxymethylenebut-2-en-4-olide lactonohydrolase (EC 3.1.1.45), encoded by BPSL3286 or BPSS1767 or MetaCyc_GJNI_590_MONOMER or MetaCyc_GJNI_3384_MONOMER or MetaCyc_GJNI_5340_MONOMER.
- H2O + 4-carboxylatomethylenebut-2-en-4-olide ⇌ H(+) + maleylacetate in the intracellular. 4-Carboxymethylenebut-2-en-4-olide lactonohydrolase (EC 3.1.1.45), encoded by BPSL3286 or BPSS1767 or MetaCyc_GJNI_590_MONOMER or MetaCyc_GJNI_3384_MONOMER or MetaCyc_GJNI_5340_MONOMER.
- H2O + 2,5-dichloro-trans-dienelactone ⇌ H(+) + 2,5-dichloro-4-oxohex-2-enedioate(2-) in the intracellular. 4-carboxymethylenebut-2-en-4-olide lactonohydrolase (EC 3.1.1.45), encoded by BPSL3286 or BPSS1767.
- H2O + cis-2-chloro-4-carboxylatomethylenebut-2-en-1,4-olide ⇌ H(+) + 2-chloromaleylacetate in the intracellular. R05511 (EC 3.1.1.45), encoded by BPSL3286 or BPSS1767.
- H(+) + 3-chloro-cis,cis-muconate(2-) ⇌ CO(2) + Cl(-) + protoanemonin in the intracellular. R05390 (EC 5.5.1.1), encoded by BPSS1891.
- H2O + protoanemonin ⇌ H(+) + cis-Acetylacrylate in the intracellular. Protoanemonin lactonohydrolase (EC 3.1.1.45), encoded by BPSL3286 or BPSS1767.
- H(+) + glycolate + Cl(-) ⇌ chloroacetate + H2O in the intracellular. Chloroacetic acid halidohydrolase (EC 3.8.1.10, 3.8.1.2, 3.8.1.3, 3.8.1.9), encoded by BPSL0329 or BPSL2191 or BPSL3068 or BPSS1869 or MetaCyc_GJNI_5841_MONOMER or MetaCyc_GJNI_205_MONOMER or MetaCyc_GJNI_2509_MONOMER.
- H2O + 2,3,5-Trichlorodienelactone ⇌ H(+) + 2,3,5-trichloromaleylacetic acid in the intracellular. 2,3,5-trichlorodienelactone lactonohydrolase (EC 3.1.1.45), encoded by BPSL3286 or BPSS1767.

Genes: BPSL0850, BPSS0851, BPSS1672, BPSS2265, BPSL3286, BPSS1767, MetaCyc_GJNI_590_MONOMER, MetaCyc_GJNI_3384_MONOMER, MetaCyc_GJNI_5340_MONOMER, BPSS1892, BPSL0329, BPSL2191, BPSL3068, BPSS1869, MetaCyc_GJNI_5841_MONOMER, MetaCyc_GJNI_205_MONOMER, MetaCyc_GJNI_2509_MONOMER, BPSS0894, BPSS0906, BPSS1885, BPSS1886, BPSS1891